Vibrio cholerae O1 biovar eltor str. N16961 SEED model (ModelSEED/ProjectNotebooks): Pterin biosynthesis
Organism: Vibrio cholerae O1 biovar El Tor str. N16961
8 reactions and 4 genes.

- H2O + GTP => Formamidopyrimidine nucleoside triphosphate in the cytosol. GTP 7,8-8,9-dihydrolase (EC 3.5.4.16), encoded by peg.4044.
- H2O + Formamidopyrimidine nucleoside triphosphate <=> Formate + H+ + 2,5-Diaminopyrimidine nucleoside triphosphate in the cytosol. Formamidopyrimidine nucleoside triphosphate 7,8-8,9-dihydrolase (EC 3.5.4.16), encoded by peg.4044.
- 2,5-Diaminopyrimidine nucleoside triphosphate <=> 2,5-Diamino-6-(5'-triphosphoryl-3',4'-trihydroxy-2'-oxopentyl)- amino-4-oxopyrimidine in the cytosol. GTP 7,8-8,9-dihydrolase (EC 3.5.4.16), encoded by peg.4044.
- 2,5-Diamino-6-(5'-triphosphoryl-3',4'-trihydroxy-2'-oxopentyl)- amino-4-oxopyrimidine => H2O + 7,8-Dihydroneopterin 3'-triphosphate in the cytosol. 2-Amino-4-hydroxy-6-(erythro-1,2,3-trihydroxypropyl) (EC 3.5.4.16), encoded by peg.4044.
- NADH + H+ + Dihydrobiopterin <=> NAD + Tetrahydrobiopterin in the cytosol. NADH:6,7-dihydropteridine oxidoreductase (EC 1.5.1.34), encoded by peg.3367.
- NADPH + H+ + Dihydrobiopterin <=> NADP + Tetrahydrobiopterin in the cytosol. NADPH:6,7-dihydropteridine oxidoreductase (EC 1.5.1.34), encoded by peg.3367.
- O2 + L-Phenylalanine + Tetrahydrobiopterin => L-Tyrosine + 4a-Hydroxytetrahydrobiopterin in the cytosol. L-phenylalanine,tetrahydrobiopterin:oxygen (EC 1.14.16.1), encoded by peg.3961.
- 4a-Hydroxytetrahydrobiopterin <=> H2O + Dihydrobiopterin in the cytosol. 4a-hydroxytetrahydrobiopterin hydro-lyase (EC 4.2.1.96), encoded by peg.3554.

Genes: peg.4044, peg.3367, peg.3554, peg.3961